A KEGG organism pathway
Organism: Streptomyces solicamelliae (Prokaryotes > Bacteria > Actinomycetota > Streptomyces) (part 7 of 9)
Derived from the reference map by orthology, which does not show that the pathway is active here.

Further reactions
  2-Methylpropanoyl-CoA <=> [Dihydrolipoyllysine-residue (2-methylpropanoyl)transferase] S-(2-methylpropanoyl)dihydrolipoyllysine. 2-Methylpropanoyl-CoA + Enzyme N6-(dihydrolipoyl)lysine <=> CoA + [Dihydrolipoyllysine-residue (2-methylpropanoyl)transferase] S-(2-methylpropanoyl)dihydrolipoyllysine (R02662, EC 2.3.1.168). Catalysed by 2-oxoisovalerate dehydrogenase E2 component (dihydrolipoyl transacylase): ABZO31_16970, ABZO31_17055.
  Phenylpyruvate <=> 2-Hydroxyphenylacetate. Phenylpyruvate + Oxygen <=> 2-Hydroxyphenylacetate + CO2 (R01372, EC 1.13.11.27). Catalysed by 4-hydroxyphenylpyruvate dioxygenase: hppD.
  2-Phenylacetamide <=> Phenylacetic acid. 2-Phenylacetamide + H2O <=> Phenylacetic acid + Ammonia (R02540, EC 3.5.1.4). Catalysed by amidase: ABZO31_27160, ABZO31_33005.
  Phenylacetic acid <=> Phenylacetaldehyde. Phenylacetaldehyde + NAD+ + H2O <=> Phenylacetic acid + NADH + H+ (R02536, EC 1.2.1.5). Catalysed by aldehyde dehydrogenase (NAD(P)+): ABZO31_33660.
  Phenylacetic acid <=> Phenylacetaldehyde. Phenylacetaldehyde + NADP+ + H2O <=> Phenylacetic acid + NADPH + H+ (R02537, EC 1.2.1.5). Catalysed by aldehyde dehydrogenase (NAD(P)+): ABZO31_33660.
  Maleylpyruvate <=> 3-Fumarylpyruvate (R03868, EC 5.2.1.4). Catalysed by maleylpyruvate isomerase: ABZO31_07330.
  L-Phenylalanine <=> 2-Phenylacetamide. L-Phenylalanine + Oxygen <=> 2-Phenylacetamide + CO2 (R00698, EC 1.11.1.21). Catalysed by catalase-peroxidase: katG (ABZO31_28665), katG (ABZO31_33285).
  L-Tyrosine + 3,4-Dihydroxy-L-phenylalanine <=> Dopaquinone. 3,4-Dihydroxy-L-phenylalanine + L-Tyrosine + Oxygen <=> Dopaquinone + 3,4-Dihydroxy-L-phenylalanine + H2O (R02078, EC 1.14.18.1). Catalysed by tyrosinase: ABZO31_21205.
  4-Hydroxyphenylacetaldehyde <=> 4-Hydroxyphenylacetate. 4-Hydroxyphenylacetaldehyde + NAD+ + H2O <=> 4-Hydroxyphenylacetate + NADH + H+ (R02695, EC 1.2.1.5). Catalysed by aldehyde dehydrogenase (NAD(P)+): ABZO31_33660.
  4-Hydroxyphenylacetaldehyde <=> 4-Hydroxyphenylacetate. 4-Hydroxyphenylacetaldehyde + NADP+ + H2O <=> 4-Hydroxyphenylacetate + NADPH + H+ (R02697, EC 1.2.1.5). Catalysed by aldehyde dehydrogenase (NAD(P)+): ABZO31_33660.
  Mandelonitrile <=> Prunasin. Prunasin + H2O <=> Mandelonitrile + D-Glucose (R02558, EC 3.2.1.21). Catalysed by beta-glucosidase: ABZO31_04055, ABZO31_09850, ABZO31_23955, ABZO31_25335; beta-glucosidase: ABZO31_00755, ABZO31_02310, ABZO31_32950, ABZO31_33310.
  Prunasin <=> Amygdalin. Prunasin + D-Glucose <=> Amygdalin + H2O (R02985, EC 3.2.1.21). Catalysed by beta-glucosidase: ABZO31_04055, ABZO31_09850, ABZO31_23955, ABZO31_25335; beta-glucosidase: ABZO31_00755, ABZO31_02310, ABZO31_32950, ABZO31_33310.
  Quercetin <=> Isoquercitrin. Isoquercitrin + H2O <=> Quercetin + beta-D-Glucose (R13065, EC 3.2.1.21). Catalysed by beta-glucosidase: ABZO31_04055, ABZO31_09850, ABZO31_23955, ABZO31_25335; beta-glucosidase: ABZO31_00755, ABZO31_02310, ABZO31_32950, ABZO31_33310.
  4-Coumaryl alcohol <=> p-Hydroxyphenyl lignin (R04007, EC 1.11.1.21). Catalysed by catalase-peroxidase: katG.
  Coniferyl alcohol <=> Guaiacyl lignin (R02596, EC 1.11.1.21). Catalysed by catalase-peroxidase: katG.
  Sinapyl alcohol <=> Syringyl lignin (R03919, EC 1.11.1.21). Catalysed by catalase-peroxidase: katG.
  Itaconate <=> Itaconyl-CoA. ATP + Itaconate + CoA <=> ADP + Orthophosphate + Itaconyl-CoA (R02404, EC 6.2.1.5). Catalysed by succinyl-CoA synthetase alpha subunit: sucD; succinyl-CoA synthetase beta subunit: sucC.
  Itaconate <=> Itaconyl-CoA. Succinyl-CoA + Itaconate <=> Succinate + Itaconyl-CoA (R02407, EC 2.8.3.-). Catalysed by itaconate CoA-transferase: ABZO31_06155.
  2-Deoxy-5-keto-D-gluconic acid 6-phosphate <=> 2-Deoxy-5-keto-D-gluconic acid. 2-Deoxy-5-keto-D-gluconic acid + ATP <=> 2-Deoxy-5-keto-D-gluconic acid 6-phosphate + ADP (R05661, EC 2.7.1.92). Catalysed by 5-dehydro-2-deoxygluconokinase: iolC (ABZO31_11375).
  D-Fructose 6-phosphate <=> D-Fructose 1,6-bisphosphate. Diphosphate + D-Fructose 6-phosphate <=> Orthophosphate + D-Fructose 1,6-bisphosphate (R00764, EC 2.7.1.90). Catalysed by ATP-dependent phosphofructokinase / diphosphate-dependent phosphofructokinase: ABZO31_03735, ABZO31_08355, ABZO31_23320.
  D-Ribulose 5-phosphate <=> D-Ribitol 5-phosphate. D-Ribitol 5-phosphate + NADP+ <=> D-Ribulose 5-phosphate + NADPH + H+ (R01525, EC 1.1.1.405). Catalysed by ribitol-5-phosphate 2-dehydrogenase (NADP+) / D-ribitol-5-phosphate cytidylyltransferase: ABZO31_10650.
  D-Ribulose 5-phosphate <=> D-Ribulose. ATP + D-Ribulose <=> ADP + D-Ribulose 5-phosphate (R01526, EC 2.7.1.16). Catalysed by L-ribulokinase: araB (ABZO31_31900).
  GTP <=> Guanosine 3'-diphosphate 5'-triphosphate. ATP + GTP <=> AMP + Guanosine 3'-diphosphate 5'-triphosphate (R00429, EC 2.7.6.5). Catalysed by GTP diphosphokinase / guanosine-3',5'-bis(diphosphate) 3'-diphosphatase: ABZO31_05050, ABZO31_25080.
  Guanosine 3'-diphosphate 5'-triphosphate <=> Guanosine 3',5'-bis(diphosphate). Guanosine 3'-diphosphate 5'-triphosphate + H2O <=> Guanosine 3',5'-bis(diphosphate) + Orthophosphate (R03409, EC 3.6.1.11, 3.6.1.40). Catalysed by exopolyphosphatase / guanosine-5'-triphosphate,3'-diphosphate pyrophosphatase: ABZO31_13075, ABZO31_18720.
  Guanosine 3',5'-bis(diphosphate) <=> GDP. Guanosine 3',5'-bis(diphosphate) + H2O <=> GDP + Diphosphate (R00336, EC 3.1.7.2). Catalysed by GTP diphosphokinase / guanosine-3',5'-bis(diphosphate) 3'-diphosphatase: ABZO31_05050, ABZO31_25080.
  GDP <=> GTP. GTP + Pyruvate <=> GDP + Phosphoenolpyruvate (R00430, EC 2.7.1.40). Catalysed by pyruvate kinase: pyk.
  GTP <=> 3',5'-Cyclic GMP. GTP <=> 3',5'-Cyclic GMP + Diphosphate (R00434, EC 4.6.1.1). Catalysed by adenylate cyclase: ABZO31_20910.
  Guanine <=> GMP. GMP + Diphosphate <=> Guanine + 5-Phospho-alpha-D-ribose 1-diphosphate (R01229, EC 2.4.2.8). Catalysed by hypoxanthine phosphoribosyltransferase: hpt (ABZO31_18475).
  Xanthine <=> Xanthosine 5'-phosphate. Xanthosine 5'-phosphate + Diphosphate <=> Xanthine + 5-Phospho-alpha-D-ribose 1-diphosphate (R02142, EC 2.4.2.8). Catalysed by hypoxanthine phosphoribosyltransferase: hpt.
  Xanthosine 5'-phosphate <=> Xanthosine. Xanthosine 5'-phosphate + H2O <=> Xanthosine + Orthophosphate (R02719, EC 3.1.3.5). Catalysed by 5'-nucleotidase: ABZO31_15420; 5'-nucleotidase: ABZO31_12000.
  Xanthosine <=> Xanthine. Xanthosine + Orthophosphate <=> Xanthine + alpha-D-Ribose 1-phosphate (R02297, EC 2.4.2.1). Catalysed by purine-nucleoside phosphorylase: ABZO31_20830.
  dGTP <=> dGMP. dGTP + H2O <=> dGMP + Diphosphate (R01855, EC 3.6.1.-). Catalysed by XTP/dITP diphosphohydrolase: rdgB (ABZO31_12160).
  dGTP <=> Deoxyguanosine. dGTP + H2O <=> Deoxyguanosine + Triphosphate (R01856, EC 3.1.5.1). Catalysed by dGTPase: ABZO31_10090.
  Deoxyguanosine <=> dGMP. dGMP + H2O <=> Deoxyguanosine + Orthophosphate (R01968, EC 3.1.3.5). Catalysed by 5'-nucleotidase: ABZO31_15420; 5'-nucleotidase: ABZO31_12000.
  Deoxyguanosine <=> Guanine. Deoxyguanosine + Orthophosphate <=> Guanine + 2-Deoxy-D-ribose 1-phosphate (R01969, EC 2.4.2.1). Catalysed by purine-nucleoside phosphorylase: ABZO31_20830.
  Tetrahydrofolate <=> 10-Formyltetrahydrofolate. 10-Formyltetrahydrofolate + H2O <=> Formate + Tetrahydrofolate (R00944, EC 3.5.1.10). Catalysed by formyltetrahydrofolate deformylase: purU (ABZO31_14225).
  Folinic acid <=> 5,10-Methenyltetrahydrofolate. ATP + Folinic acid + H+ <=> ADP + Orthophosphate + 5,10-Methenyltetrahydrofolate (R02301, EC 6.3.3.2). Catalysed by 5-formyltetrahydrofolate cyclo-ligase: ABZO31_13635.
  Tetrahydrofolate <=> 10-Formyltetrahydrofolate. L-Methionyl-tRNA + 10-Formyltetrahydrofolate <=> Tetrahydrofolate + N-Formylmethionyl-tRNA (R03940, EC 2.1.2.9). Catalysed by methionyl-tRNA formyltransferase: fmt (ABZO31_04850), ABZO31_31950.
  Tetrahydrofolate <=> 5,10-Methenyltetrahydrofolate. 5'-Phosphoribosylglycinamide + 5,10-Methenyltetrahydrofolate + H2O <=> 5'-Phosphoribosyl-N-formylglycinamide + Tetrahydrofolate (R04326, EC 2.1.2.2). Catalysed by phosphoribosylglycinamide formyltransferase 1: purN.
  Thiosulfate <=> Sulfite. Thiosulfate + Cyanide ion <=> Sulfite + Thiocyanate (R01931, EC 2.8.1.1). Catalysed by thiosulfate/3-mercaptopyruvate sulfurtransferase: ABZO31_15360, ABZO31_25365.
  Adenylyl sulfate <=> P1,P4-Bis(5'-adenosyl)tetraphosphate. Adenylyl sulfate + ATP <=> Sulfate + P1,P4-Bis(5'-adenosyl)tetraphosphate (R01618, EC 2.7.7.53). Catalysed by ATP adenylyltransferase: ABZO31_05135.
  AMP <=> Adenosine. ATP + Adenosine <=> ADP + AMP (R00185, EC 2.7.1.20). Catalysed by adenosine kinase: ABZO31_08535, ABZO31_28445.
  Adenosine <=> Adenine. Adenosine + Orthophosphate <=> Adenine + alpha-D-Ribose 1-phosphate (R01561, EC 2.4.2.1). Catalysed by purine-nucleoside phosphorylase: ABZO31_20830; purine-nucleoside/S-methyl-5'-thioadenosine phosphorylase / adenosine deaminase: pgeF.
  AMP <=> Adenine. AMP + Diphosphate <=> Adenine + 5-Phospho-alpha-D-ribose 1-diphosphate (R00190, EC 2.4.2.7). Catalysed by adenine phosphoribosyltransferase: ABZO31_05055, ABZO31_11715.
  P1,P4-Bis(5'-adenosyl)tetraphosphate <=> ADP. ADP + ATP <=> Orthophosphate + P1,P4-Bis(5'-adenosyl)tetraphosphate (R00126, EC 2.7.7.53). Catalysed by ATP adenylyltransferase: ABZO31_05135.
  ATP <=> 3',5'-Cyclic AMP. ATP <=> 3',5'-Cyclic AMP + Diphosphate (R00089, EC 4.6.1.1). Catalysed by adenylate cyclase: ABZO31_20910.
  3',5'-Cyclic AMP <=> AMP. 3',5'-Cyclic AMP + H2O <=> AMP (R00191, EC 3.1.4.53). Catalysed by 3',5'-cyclic-AMP phosphodiesterase: ABZO31_32465.
  dATP <=> dADP. dATP + Pyruvate <=> dADP + Phosphoenolpyruvate (R01138, EC 2.7.1.40). Catalysed by pyruvate kinase: pyk.
  dADP <=> dAMP. ATP + dAMP <=> ADP + dADP (R01547, EC 2.7.4.3). Catalysed by adenylate kinase: ABZO31_19815.
  dAMP <=> Deoxyadenosine. dAMP + H2O <=> Deoxyadenosine + Orthophosphate (R02088, EC 3.1.3.5). Catalysed by 5'-nucleotidase: ABZO31_15420; 5'-nucleotidase: ABZO31_12000.
  Deoxyadenosine <=> Deoxyinosine. Deoxyadenosine + H2O <=> Deoxyinosine + Ammonia (R02556, EC 3.5.4.4). Catalysed by adenosine deaminase: ABZO31_19615, ABZO31_20725, ABZO31_27385, ABZO31_30985.
  Deoxyadenosine <=> Adenine. Deoxyadenosine + Orthophosphate <=> Adenine + 2-Deoxy-D-ribose 1-phosphate (R02557, EC 2.4.2.1). Catalysed by purine-nucleoside phosphorylase: ABZO31_20830.
  Methanesulfonic acid <=> Sulfite. Methanesulfonic acid + Reduced FMN + Oxygen <=> FMN + Sulfite + H2O + Formaldehyde (R10206, EC 1.14.14.34, 1.14.14.5). Catalysed by FMN reductase: ABZO31_17285, ssuE (ABZO31_31830).
  L-Methionine <=> Methanethiol. L-Methionine + H2O <=> Methanethiol + Ammonia + 2-Oxobutanoate (R00654, EC 4.4.1.11). Catalysed by methionine-gamma-lyase: ABZO31_03970, ABZO31_17110.
  Cob(I)yrinate a,c diamide <=> Adenosyl cobyrinate a,c diamide. Cob(I)yrinate a,c diamide + ATP <=> Adenosyl cobyrinate a,c diamide + Triphosphate (R05220, EC 2.5.1.17). Catalysed by cob(I)alamin adenosyltransferase: ABZO31_23105; cob(I)alamin adenosyltransferase: cobO.
  1-(5'-Phosphoribosyl)-5-amino-4-imidazolecarboxamide <=> 5-Amino-4-imidazolecarboxyamide. 1-(5'-Phosphoribosyl)-5-amino-4-imidazolecarboxamide + Diphosphate <=> 5-Amino-4-imidazolecarboxyamide + 5-Phospho-alpha-D-ribose 1-diphosphate (R04378, EC 2.4.2.7). Catalysed by adenine phosphoribosyltransferase: ABZO31_05055, ABZO31_11715.
  Hypoxanthine <=> Adenine. Adenine + H2O <=> Hypoxanthine + Ammonia (R01244, EC 3.5.4.2). Catalysed by adenine deaminase: ABZO31_10420.
  Hypoxanthine <=> Deoxyinosine. Deoxyinosine + Orthophosphate <=> Hypoxanthine + 2-Deoxy-D-ribose 1-phosphate (R02748, EC 2.4.2.1). Catalysed by purine-nucleoside phosphorylase: ABZO31_20830.
  IMP <=> Hypoxanthine. IMP + Diphosphate <=> Hypoxanthine + 5-Phospho-alpha-D-ribose 1-diphosphate (R01132, EC 2.4.2.8). Catalysed by hypoxanthine phosphoribosyltransferase: hpt.
  IMP <=> GMP. IMP + Ammonia + NADP+ <=> GMP + NADPH + H+ (R01134, EC 1.7.1.7). Catalysed by GMP reductase: ABZO31_04830.
  Dimethylallyl diphosphate <=> tRNA containing 6-isopentenyladenosine. Dimethylallyl diphosphate + tRNA adenine <=> Diphosphate + tRNA containing 6-isopentenyladenosine (R01122, EC 2.5.1.75). Catalysed by tRNA dimethylallyltransferase: miaA (ABZO31_25065).
  3-Methyl-2-oxobutanoic acid <=> L-Valine. L-Valine + Pyruvate <=> 3-Methyl-2-oxobutanoic acid + L-Alanine (R01215, EC 2.6.1.66). Catalysed by alanine-synthesizing transaminase: ABZO31_07425, ABZO31_21265.
  3-Methyl-2-oxobutanoic acid <=> L-Valine. L-Valine + H2O + NAD+ <=> 3-Methyl-2-oxobutanoic acid + Ammonia + NADH + H+ (R01434, EC 1.4.1.23). Catalysed by valine dehydrogenase (NAD+): ABZO31_15800.
  3-Methyl-2-oxobutanoic acid <=> [Dihydrolipoyllysine-residue (2-methylpropanoyl)transferase] S-(2-methylpropanoyl)dihydrolipoyllysine. 3-Methyl-2-oxobutanoic acid + Enzyme N6-(lipoyl)lysine <=> [Dihydrolipoyllysine-residue (2-methylpropanoyl)transferase] S-(2-methylpropanoyl)dihydrolipoyllysine + CO2 (R01701, EC 1.2.4.4). Catalysed by 2-oxoisovalerate dehydrogenase E1 component subunit alpha: pdhA; 2-oxoisovalerate dehydrogenase E1 component subunit beta: ABZO31_16965, ABZO31_17050.
  2-Oxobutanoate <=> 2-(alpha-Hydroxypropyl)thiamine diphosphate. 2-Oxobutanoate + Thiamin diphosphate <=> 2-(alpha-Hydroxypropyl)thiamine diphosphate + CO2 (R10996, EC 1.2.4.4). Catalysed by 2-oxoisovalerate dehydrogenase E1 component subunit alpha: pdhA; 2-oxoisovalerate dehydrogenase E1 component subunit beta: ABZO31_16965, ABZO31_17050.
  2-(alpha-Hydroxypropyl)thiamine diphosphate <=> Enzyme N6-(S-propyldihydrolipoyl)lysine. 2-(alpha-Hydroxypropyl)thiamine diphosphate + Enzyme N6-(lipoyl)lysine <=> Enzyme N6-(S-propyldihydrolipoyl)lysine + Thiamin diphosphate (R10997, EC 1.2.4.4). Catalysed by 2-oxoisovalerate dehydrogenase E1 component subunit alpha: pdhA; 2-oxoisovalerate dehydrogenase E1 component subunit beta: ABZO31_16965, ABZO31_17050.
  (S)-3-Methyl-2-oxopentanoic acid <=> [Dihydrolipoyllysine-residue (2-methylpropanoyl)transferase] S-(2-methylbutanoyl)dihydrolipoyllysine. (S)-3-Methyl-2-oxopentanoic acid + Enzyme N6-(lipoyl)lysine <=> [Dihydrolipoyllysine-residue (2-methylpropanoyl)transferase] S-(2-methylbutanoyl)dihydrolipoyllysine + CO2 (R04225, EC 1.2.4.4). Catalysed by 2-oxoisovalerate dehydrogenase E1 component subunit alpha: pdhA; 2-oxoisovalerate dehydrogenase E1 component subunit beta: ABZO31_16965, ABZO31_17050.
  (S)-2-Methylbutanoyl-CoA <=> [Dihydrolipoyllysine-residue (2-methylpropanoyl)transferase] S-(2-methylbutanoyl)dihydrolipoyllysine. (S)-2-Methylbutanoyl-CoA + Enzyme N6-(dihydrolipoyl)lysine <=> CoA + [Dihydrolipoyllysine-residue (2-methylpropanoyl)transferase] S-(2-methylbutanoyl)dihydrolipoyllysine (R03174, EC 2.3.1.168). Catalysed by 2-oxoisovalerate dehydrogenase E2 component (dihydrolipoyl transacylase): ABZO31_16970, ABZO31_17055.
  alpha-D-Glucose <=> D-Fructose (R00878, EC 5.3.1.5). Catalysed by xylose isomerase: xylA (ABZO31_01465).
  D-Fructose <=> D-Fructose 6-phosphate. ATP + D-Fructose <=> ADP + D-Fructose 6-phosphate (R00760, EC 2.7.1.4). Catalysed by fructokinase: ABZO31_07320.
  D-Fructose 1-phosphate <=> Glycerone phosphate. D-Fructose 1-phosphate <=> Glycerone phosphate + D-Glyceraldehyde (R02568, EC 4.1.2.13). Catalysed by fructose-bisphosphate aldolase, class II: ABZO31_15030, fbaA.
  alpha-D-Glucose <=> beta-D-Glucose (R01602, EC 5.1.3.3). Catalysed by aldose 1-epimerase: ABZO31_17825.
  beta-D-Glucose <=> beta-D-Glucose 6-phosphate. ATP + beta-D-Glucose <=> ADP + beta-D-Glucose 6-phosphate (R01600, EC 2.7.1.2). Catalysed by glucokinase: ABZO31_02935, ABZO31_08390, ABZO31_15015, ABZO31_26980.
  beta-D-Glucose <=> beta-D-Glucose 6-phosphate. Polyphosphate + beta-D-Glucose <=> Polyphosphate + beta-D-Glucose 6-phosphate (R02187, EC 2.7.1.63). Catalysed by polyphosphate glucokinase: ppgK.
  alpha-D-Glucose 6-phosphate <=> alpha-D-Glucose. Protein N(pi)-phospho-L-histidine + D-Glucose <=> Protein histidine + alpha-D-Glucose 6-phosphate (R02738, EC 2.7.1.199). Catalysed by sugar PTS system EIIA component: ABZO31_04380.
  CTP <=> CMP. CTP + H2O <=> CMP + Diphosphate (R00515, EC 3.6.1.-). Catalysed by nucleoside triphosphate pyrophosphatase: ABZO31_20875.
  CMP <=> Cytidine. CMP + H2O <=> Cytidine + Orthophosphate (R00511, EC 3.1.3.5). Catalysed by 5'-nucleotidase: ABZO31_15420; 5'-nucleotidase: ABZO31_12000.
  Cytidine <=> Uridine. Cytidine + H2O <=> Uridine + Ammonia (R01878, EC 3.5.4.5). Catalysed by cytidine deaminase: ABZO31_20675, ABZO31_27825.
  Uracil <=> Cytosine. Cytosine + H2O <=> Uracil + Ammonia (R00974, EC 3.5.4.1). Catalysed by cytosine/creatinine deaminase: ABZO31_19570.
  Uracil <=> Pseudouridine 5'-phosphate. Uracil + D-Ribose 5-phosphate <=> Pseudouridine 5'-phosphate + H2O (R01055, EC 4.2.1.70). Catalysed by pseudouridylate synthase: ABZO31_07400.
  CMP <=> Cytidine. ATP + Cytidine <=> ADP + CMP (R00513, EC 2.7.1.48). Catalysed by uridine kinase: ABZO31_20770.
  CMP <=> Cytidine. UTP + Cytidine <=> UDP + CMP (R00516). Catalysed by uridine kinase: ABZO31_20770.
  CMP <=> Cytidine. GTP + Cytidine <=> GDP + CMP (R00517, EC 2.7.1.48). Catalysed by uridine kinase: ABZO31_20770.
  CMP <=> Cytidine. dATP + Cytidine <=> dADP + CMP (R01548). Catalysed by uridine kinase: ABZO31_20770.
  CMP <=> Cytidine. dGTP + Cytidine <=> dGDP + CMP (R02091). Catalysed by uridine kinase: ABZO31_20770.
  CMP <=> Cytidine. dCTP + Cytidine <=> dCDP + CMP (R02371). Catalysed by uridine kinase: ABZO31_20770.
  CMP <=> Cytidine. dUTP + Cytidine <=> dUDP + CMP (R02372). Catalysed by uridine kinase: ABZO31_20770.
  CDP <=> CMP. ATP + CMP <=> ADP + CDP (R00512, EC 2.7.4.25). Catalysed by CMP/dCMP kinase: cmk (ABZO31_06425).
  dCTP <=> dUTP. dCTP + H2O <=> dUTP + Ammonia (R02325, EC 3.5.4.13). Catalysed by dCTP deaminase: dcd (ABZO31_17325), dcd (ABZO31_17400), ABZO31_17405.
  dUDP <=> dUMP. ATP + dUMP <=> ADP + dUDP (R02098, EC 2.7.4.9). Catalysed by dTMP kinase: tmk.
  L-3-Aminobutyryl-CoA <=> Crotonoyl-CoA. L-3-Aminobutyryl-CoA <=> Crotonoyl-CoA + Ammonia (R03030, EC 4.3.1.14). Catalysed by 3-aminobutyryl-CoA ammonia-lyase: ABZO31_28810.
  Cadaverine <=> 5-Aminopentanal. Cadaverine + H2O + Oxygen <=> 5-Aminopentanal + Ammonia + Hydrogen peroxide (R06740, EC 1.4.3.21). Catalysed by primary-amine oxidase: ABZO31_26190.
  L-Serine <=> Dehydroalanine. L-Serine <=> Dehydroalanine + H2O (R00590, EC 4.3.1.17). Catalysed by L-serine dehydratase: ABZO31_23610.
  L-Serine <=> L-Cysteine. L-Serine + Hydrogen sulfide <=> L-Cysteine + H2O (R00891, EC 4.2.1.22). Catalysed by cystathionine beta-synthase: ABZO31_13015.
  L-Serine <=> 5,10-Methylenetetrahydromethanopterin. L-Serine + 5,6,7,8-Tetrahydromethanopterin <=> 5,10-Methylenetetrahydromethanopterin + Glycine + H2O (R09099, EC 2.1.2.1). Catalysed by glycine hydroxymethyltransferase: glyA.
  D-Glycerate <=> 2-Hydroxy-3-oxopropanoate. D-Glycerate + NAD+ <=> 2-Hydroxy-3-oxopropanoate + NADH + H+ (R01745, EC 1.1.1.60). Catalysed by 2-hydroxy-3-oxopropionate reductase: ABZO31_26795.
  D-Glycerate <=> 2-Hydroxy-3-oxopropanoate. D-Glycerate + NADP+ <=> 2-Hydroxy-3-oxopropanoate + NADPH + H+ (R01747, EC 1.1.1.60). Catalysed by 2-hydroxy-3-oxopropionate reductase: ABZO31_26795.
  Chitin <=> N-Acetyl-D-glucosamine. Chitin + H2O <=> N-Acetyl-D-glucosamine + Chitin (R01206, EC 3.2.1.14). Catalysed by chitinase: ABZO31_04770, ABZO31_11935, ABZO31_21775, ABZO31_23085.
  Chitin <=> Chitobiose. Chitin + H2O <=> Chitobiose + Chitin (R02334, EC 3.2.1.14). Catalysed by chitinase: ABZO31_04770, ABZO31_11935, ABZO31_21775, ABZO31_23085.
  Chitobiose <=> N-Acetyl-D-glucosamine. Chitobiose + H2O <=> 2 N-Acetyl-D-glucosamine (R00022, EC 3.2.1.52). Catalysed by beta-N-acetylhexosaminidase: ABZO31_11470, ABZO31_22500; hexosaminidase: ABZO31_11790, ABZO31_12355, ABZO31_20545.
  Uroporphyrinogen I <=> Coproporphyrinogen I. Uroporphyrinogen I <=> Coproporphyrinogen I + 4 CO2 (R04972, EC 4.1.1.37). Catalysed by uroporphyrinogen decarboxylase: hemE.
  Protoporphyrin <=> Magnesium protoporphyrin. ATP + Protoporphyrin + Magnesium cation + H2O <=> ADP + Orthophosphate + Magnesium protoporphyrin + 2 H+ (R03877, EC 6.6.1.1). Catalysed by magnesium chelatase subunit D: ABZO31_06945.
  Heme <=> Heme O. Heme + H2O + trans,trans-Farnesyl diphosphate <=> Heme O + Diphosphate (R07411, EC 2.5.1.141). Catalysed by heme o synthase: ABZO31_07215.
  Heme O <=> Heme A. Heme O + H2O + 2 Acceptor <=> Heme A + 2 Reduced acceptor (R07412, EC 1.17.99.9). Catalysed by heme a synthase: ABZO31_07200.
  Heme <=> Biliverdin. Heme + 6 Reduced ferredoxin + 3 Oxygen + 6 H+ <=> Biliverdin + Fe2+ + CO + 6 Oxidized ferredoxin + 3 H2O (R11579, EC 1.14.15.20). Catalysed by heme oxygenase (biliverdin-producing, ferredoxin): ABZO31_09070.
  Hydroxyproline <=> L-1-Pyrroline-3-hydroxy-5-carboxylate. Hydroxyproline + NAD+ <=> L-1-Pyrroline-3-hydroxy-5-carboxylate + NADH + H+ (R03291, EC 1.5.1.2). Catalysed by pyrroline-5-carboxylate reductase: proC.
  Hydroxyproline <=> L-1-Pyrroline-3-hydroxy-5-carboxylate. Hydroxyproline + NADP+ <=> L-1-Pyrroline-3-hydroxy-5-carboxylate + NADPH + H+ (R03293, EC 1.5.1.2). Catalysed by pyrroline-5-carboxylate reductase: proC.
  L-Proline <=> D-Proline (R01255, EC 5.1.1.4). Catalysed by proline racemase: ABZO31_30835.
  UMP <=> UTP. UTP + H2O <=> UMP + Diphosphate (R00662, EC 3.6.1.-). Catalysed by nucleoside triphosphate pyrophosphatase: ABZO31_20875.
  UMP <=> Uridine. UMP + H2O <=> Uridine + Orthophosphate (R00963, EC 3.1.3.5). Catalysed by 5'-nucleotidase: ABZO31_15420; 5'-nucleotidase: ABZO31_12000.
  UMP <=> Uracil. UMP + Diphosphate <=> Uracil + 5-Phospho-alpha-D-ribose 1-diphosphate (R00966, EC 2.4.2.9). Catalysed by uracil phosphoribosyltransferase: upp (ABZO31_16035); pyrimidine operon attenuation protein / uracil phosphoribosyltransferase: pyrR (ABZO31_04925).
  UMP <=> Uridine. UTP + Uridine <=> UDP + UMP (R00967). Catalysed by uridine kinase: ABZO31_20770.
  UMP <=> Uridine. GTP + Uridine <=> GDP + UMP (R00968, EC 2.7.1.48). Catalysed by uridine kinase: ABZO31_20770.
  UMP <=> Uridine. ITP + Uridine <=> IDP + UMP (R00970). Catalysed by uridine kinase: ABZO31_20770.
  UMP <=> Uridine. dGTP + Uridine <=> dGDP + UMP (R01880). Catalysed by uridine kinase: ABZO31_20770.
  UMP <=> Uridine. dTTP + Uridine <=> dTDP + UMP (R02097). Catalysed by uridine kinase: ABZO31_20770.
  UMP <=> Uridine. dCTP + Uridine <=> dCDP + UMP (R02327). Catalysed by uridine kinase: ABZO31_20770.
  UMP <=> Uridine. dUTP + Uridine <=> dUDP + UMP (R02332). Catalysed by uridine kinase: ABZO31_20770.
  Thiamin diphosphate <=> Thiamin monophosphate. Thiamin diphosphate + H2O <=> Thiamin monophosphate + Orthophosphate (R00615, EC 3.6.1.-). Catalysed by ribosome biogenesis GTPase / thiamine phosphate phosphatase: rsgA.
  Thiamin diphosphate <=> Thiamin triphosphate. Thiamin diphosphate + ADP <=> Thiamin triphosphate + AMP (R11319, EC 2.7.4.3). Catalysed by adenylate kinase: ABZO31_19815.
  Inositol 1-phosphate <=> myo-Inositol. Inositol 1-phosphate + H2O <=> myo-Inositol + Orthophosphate (R01185, EC 3.1.3.25). Catalysed by myo-inositol-1(or 4)-monophosphatase: ABZO31_25390.
  myo-Inositol <=> 2,4,6/3,5-Pentahydroxycyclohexanone. myo-Inositol + NAD+ <=> 2,4,6/3,5-Pentahydroxycyclohexanone + NADH + H+ (R01183, EC 1.1.1.18). Catalysed by myo-inositol 2-dehydrogenase / D-chiro-inositol 1-dehydrogenase: ABZO31_26955.
  2,4,6/3,5-Pentahydroxycyclohexanone <=> 3D-3,5/4-Trihydroxycyclohexane-1,2-dione. 2,4,6/3,5-Pentahydroxycyclohexanone <=> 3D-3,5/4-Trihydroxycyclohexane-1,2-dione + H2O (R02782, EC 4.2.1.44). Catalysed by inosose dehydratase: ABZO31_11380.
  3D-3,5/4-Trihydroxycyclohexane-1,2-dione <=> 5-Deoxy-D-glucuronate. 3D-3,5/4-Trihydroxycyclohexane-1,2-dione + H2O <=> 5-Deoxy-D-glucuronate (R08603, EC 3.7.1.22). Catalysed by 3D-(3,5/4)-trihydroxycyclohexane-1,2-dione acylhydrolase (decyclizing): iolD (ABZO31_11360).
  5-Deoxy-D-glucuronate <=> 2-Deoxy-5-keto-D-gluconic acid (R08503, EC 5.3.1.30). Catalysed by 5-deoxy-glucuronate isomerase: iolB (ABZO31_11365).
  1-Phosphatidyl-D-myo-inositol <=> Phosphatidyl-myo-inositol monomannoside. GDP-D-mannose + 1-Phosphatidyl-D-myo-inositol <=> GDP + Phosphatidyl-myo-inositol monomannoside (R12038, EC 2.4.1.345). Catalysed by phosphatidyl-myo-inositol alpha-mannosyltransferase: ABZO31_05110.
  Triacylated phosphatidyl-myo-inositol monomannoside <=> Triacylated phosphatidyl-myo-inositol dimannoside. GDP-D-mannose + Triacylated phosphatidyl-myo-inositol monomannoside <=> GDP + Triacylated phosphatidyl-myo-inositol dimannoside (R12041, EC 2.4.1.346). Catalysed by phosphatidyl-myo-inositol dimannoside synthase: ABZO31_08420.
  Triacylated phosphatidyl-myo-inositol dimannoside <=> Triacylated phosphatidyl-myo-inositol trimannoside. GDP-D-mannose + Triacylated phosphatidyl-myo-inositol dimannoside <=> GDP + Triacylated phosphatidyl-myo-inositol trimannoside (R11994, EC 2.4.1.-). Catalysed by alpha-1,6-mannosyltransferase: ABZO31_04515.
  Phosphatidyl-myo-inositol monomannoside <=> Phosphatidyl-myo-inositol dimannoside. GDP-D-mannose + Phosphatidyl-myo-inositol monomannoside <=> GDP + Phosphatidyl-myo-inositol dimannoside (R12040, EC 2.4.1.346). Catalysed by phosphatidyl-myo-inositol dimannoside synthase: ABZO31_08420.
  Menaquinone <=> Menaquinol. Menaquinone + H+ + NADH <=> Menaquinol + NAD+ (R02964, EC 1.6.5.2). Catalysed by NAD(P)H dehydrogenase (quinone): wrbA (ABZO31_11295), wrbA (ABZO31_15990), ABZO31_23535; NAD(P)H dehydrogenase (quinone): ABZO31_19345.
  2-Polyprenyl-6-methoxy-1,4-benzoquinone <=> 2-Polyprenyl-3-methyl-6-methoxy-1,4-benzoquinone. 2-Polyprenyl-6-methoxy-1,4-benzoquinone + S-Adenosyl-L-methionine <=> 2-Polyprenyl-3-methyl-6-methoxy-1,4-benzoquinone + S-Adenosyl-L-homocysteine (R08774). Catalysed by demethylmenaquinone methyltransferase / 2-methoxy-6-polyprenyl-1,4-benzoquinol methylase: ABZO31_19155.
  Links Ubiquinol and Ubiquinone. 2 Ubiquinol + Oxygen + 4 H+ <=> 2 Ubiquinone + 2 H2O + 4 H+ (R11325, EC 7.1.1.7). Catalysed by cytochrome bd ubiquinol oxidase subunit I: ABZO31_16410, ABZO31_24970, ABZO31_28330; cytochrome bd ubiquinol oxidase subunit II: cydB (ABZO31_16405), ABZO31_24965, ABZO31_28335.
  L-Homocysteine <=> L-Methionine. S-Methyl-L-methionine + L-Homocysteine <=> 2 L-Methionine (R11063, EC 2.1.1.10). Catalysed by homocysteine S-methyltransferase: mmuM (ABZO31_25715).
  meso-2,6-Diaminoheptanedioate <=> UDP-N-acetylmuramoyl-L-alanyl-gamma-D-glutamyl-meso-2,6-diaminopimelate. ATP + UDP-N-acetylmuramoyl-L-alanyl-D-glutamate + meso-2,6-Diaminoheptanedioate <=> ADP + Orthophosphate + UDP-N-acetylmuramoyl-L-alanyl-gamma-D-glutamyl-meso-2,6-diaminopimelate (R02788, EC 6.3.2.13). Catalysed by UDP-N-acetylmuramoyl-L-alanyl-D-glutamate--2,6-diaminopimelate ligase: ABZO31_08175.
  UDP-N-acetylmuramoyl-L-alanyl-gamma-D-glutamyl-meso-2,6-diaminopimelate <=> UDP-N-acetylmuramoyl-L-alanyl-D-glutamyl-6-carboxy-L-lysyl-D-alanyl-D-alanine. ATP + UDP-N-acetylmuramoyl-L-alanyl-gamma-D-glutamyl-meso-2,6-diaminopimelate + D-Alanyl-D-alanine <=> ADP + Orthophosphate + UDP-N-acetylmuramoyl-L-alanyl-D-glutamyl-6-carboxy-L-lysyl-D-alanyl-D-alanine (R04617, EC 6.3.2.10). Catalysed by UDP-N-acetylmuramoyl-tripeptide--D-alanyl-D-alanine ligase: murF (ABZO31_08170).
  UDP-N-acetylmuramoyl-L-alanyl-D-glutamyl-6-carboxy-L-lysyl-D-alanyl-D-alanine <=> Undecaprenyl-diphospho-N-acetylmuramoyl-L-alanyl-D-glutamyl-meso-2,6-diaminopimeloyl-D-alanyl-D-alanine. UDP-N-acetylmuramoyl-L-alanyl-D-glutamyl-6-carboxy-L-lysyl-D-alanyl-D-alanine + di-trans,poly-cis-Undecaprenyl phosphate <=> UMP + Undecaprenyl-diphospho-N-acetylmuramoyl-L-alanyl-D-glutamyl-meso-2,6-diaminopimeloyl-D-alanyl-D-alanine (R05630, EC 2.7.8.13). Catalysed by phospho-N-acetylmuramoyl-pentapeptide-transferase: mraY (ABZO31_08165).
  Undecaprenyl-diphospho-N-acetylmuramoyl-L-alanyl-D-glutamyl-meso-2,6-diaminopimeloyl-D-alanyl-D-alanine <=> Undecaprenyl-diphospho-N-acetylmuramoyl-(N-acetylglucosamine)-L-alanyl-D-glutamyl-meso-2,6-diaminopimeloyl-D-alanyl-D-alanine. Undecaprenyl-diphospho-N-acetylmuramoyl-L-alanyl-D-glutamyl-meso-2,6-diaminopimeloyl-D-alanyl-D-alanine + UDP-N-acetyl-alpha-D-glucosamine <=> Undecaprenyl-diphospho-N-acetylmuramoyl-(N-acetylglucosamine)-L-alanyl-D-glutamyl-meso-2,6-diaminopimeloyl-D-alanyl-D-alanine + UDP (R05032, EC 2.4.1.227). Catalysed by UDP-N-acetylglucosamine--N-acetylmuramyl-(pentapeptide) pyrophosphoryl-undecaprenol N-acetylglucosamine transferase: murG (ABZO31_08150).
  Sucrose <=> D-Glucose + D-Fructose. Sucrose + H2O <=> D-Fructose + D-Glucose (R00801, EC 3.2.1.20). Catalysed by alpha-glucosidase: ABZO31_04400, ABZO31_08880, ABZO31_08900, ABZO31_33855.
  UDP-glucose <=> alpha,alpha'-Trehalose 6-phosphate. UDP-glucose + alpha-D-Glucose 6-phosphate <=> UDP + alpha,alpha'-Trehalose 6-phosphate (R02737, EC 2.4.1.15). Catalysed by trehalose 6-phosphate synthase: ABZO31_14985.
  alpha,alpha'-Trehalose 6-phosphate <=> alpha,alpha-Trehalose. alpha,alpha'-Trehalose 6-phosphate + H2O <=> alpha,alpha-Trehalose + Orthophosphate (R02778, EC 3.1.3.12). Catalysed by trehalose 6-phosphate phosphatase: otsB (ABZO31_14995).
  Cellobiose <=> D-Glucose. Cellobiose + H2O <=> 2 D-Glucose (R00306, EC 3.2.1.21). Catalysed by beta-glucosidase: ABZO31_04055, ABZO31_09850, ABZO31_23955, ABZO31_25335; beta-glucosidase: ABZO31_00755, ABZO31_02310, ABZO31_32950, ABZO31_33310.
  Cellulose <=> Cellodextrin. Cellulose + H2O <=> Cellulose + Cellodextrin (R11307, EC 3.2.1.4). Catalysed by endoglucanase: ABZO31_23260, ABZO31_26465.
  Cellodextrin <=> Cellobiose. Cellodextrin + (n-2) H2O <=> (n-2) D-Glucose + Cellobiose (R02887, EC 3.2.1.21). Catalysed by beta-glucosidase: ABZO31_04055, ABZO31_09850, ABZO31_23955, ABZO31_25335; beta-glucosidase: ABZO31_00755, ABZO31_02310, ABZO31_32950, ABZO31_33310.
  Cellodextrin <=> Cellobiose (R11308, EC 3.2.1.4). Catalysed by endoglucanase: ABZO31_23260, ABZO31_26465.

This pathway is Metabolic pathways - Streptomyces solicamelliae.
KEGG pathway ssoc01100
